Butanoate metabolism in Salmonella enterica subsp enterica serovar Enteritidis str CVM N202
Subsystem of AGORA2 Salmonella enterica subsp enterica serovar Enteritidis str CVM N202, a genome-scale metabolic model of Salmonella enterica subsp enterica serovar Enteritidis str CVM N202, version 2.01. It holds 10 reactions and 10 genes.

reaction | equation | compartment | EC | gene rule | PMID
3HBCOAE: (S)-3-Hydroxybutanoyl-coa[c] 3-epimerase | (S)-3-hydroxybutanoyl-CoA(4-) ⇌ (R)-3-hydroxybutanoyl-CoA(4-) | cytosol | 5.1.2.3 | SEEEN202_RS32905 or SEEEN202_RS25115 | -
BDH: (R)-3-Hydroxybutanoate:NAD+ oxidoreductase | (R)-3-hydroxybutyrate + Nicotinamide adenine dinucleotide ⇌ Acetoacetate + proton + Nicotinamide adenine dinucleotide - reduced | cytosol | 1.1.1.30 | SEEEN202_RS33965 | -
ACACCTr: Acetyl-CoA:acetoacetyl-CoA transferase, reversible | Acetoacetyl-CoA + Acetate ⇌ Acetoacetate + Acetyl-CoA | cytosol | 2.8.3.8 | SEEEN202_RS27055 and SEEEN202_RS27055 | -
ACCOAT: acetyl-CoA: 4-hydroxybutanoate CoA transferase | 4-Hydroxybutanoate + Acetyl-CoA ⇌ 4-Hydroxybutyryl-CoA + Acetate | cytosol | 2.8.3.- | SEEEN202_RS36245 | -
BUTCTr: Acetyl-CoA:butyrate-CoA transferase, reversible | Acetate + Butanoyl-CoA ⇌ Acetyl-CoA + Butyrate | cytosol | 2.8.3.8 | SEEEN202_RS27055 and SEEEN202_RS27055 | -
GLUTCOADH2: glutaryl-CoA dehydrogenase | Flavin adenine dinucleotide oxidized + glutaryl-CoA(5-) + proton → crotonoyl-CoA(4-) + Carbon dioxide + Flavin adenine dinucleotide reduced | cytosol | 1.3.8.6 | - | -
ACOAD1: acyl-CoA dehydrogenase (butanoyl-CoA) | crotonoyl-CoA(4-) + proton + Nicotinamide adenine dinucleotide - reduced ⇌ Butanoyl-CoA + Nicotinamide adenine dinucleotide | cytosol | 1.3.8.1 | SEEEN202_RS37270 | -
HMGL: Hydroxymethylglutaryl-CoA lyase | Hydroxymethylglutaryl-CoA → Acetoacetate + Acetyl-CoA | cytosol | 4.1.3.4 | SEEEN202_RS36235 | -
SSALxr: succinate-semialdehyde dehydrogenase (NAD), reversible | Water + Nicotinamide adenine dinucleotide + Succinic semialdehyde ⇌ 2 proton + Nicotinamide adenine dinucleotide - reduced + Succinate | cytosol | 1.2.1.16, 1.2.1.24 | SEEEN202_RS25900 or SEEEN202_RS43785 | -
SSALyr: succinate-semialdehyde dehydrogenase (NADP), reversible | Water + Nicotinamide adenine dinucleotide phosphate + Succinic semialdehyde ⇌ 2 proton + Nicotinamide adenine dinucleotide phosphate - reduced + Succinate | cytosol | 1.2.1.16 | SEEEN202_RS34585 | -

Genes: SEEEN202_RS32905, SEEEN202_RS25115, SEEEN202_RS27055, SEEEN202_RS36245, SEEEN202_RS37270, SEEEN202_RS33965, SEEEN202_RS36235, SEEEN202_RS25900, SEEEN202_RS43785, SEEEN202_RS34585